One subsystem of iCyn731 (Fxe/biomodels), a genome-scale metabolic model of an organism or community that the file does not name: 9 reactions and 3 genes.
The model file names no subsystems; reactions are grouped by the subsystem or pathway that their identifiers have in BiGG, VMH, KEGG or MetaCyc, so a group may be only a fragment of its pathway.

1. rxn07681, EC 2.3.1.16
   Acetyl-CoA + OPC6-CoA ⇌ CoA + 3-Oxo-OPC8-CoA  (cytosol)
   Genes: Cyan7425_3064 or Cyan7425_4054

2. rxn07680, EC 1.1.1.35
   NAD + 3-Hydroxy-OPC8-CoA ⇌ NADH + H+ + 3-Oxo-OPC8-CoA  (cytosol)
   Genes: Cyan7425_3065

3. rxn07685, EC 2.3.1.16
   Acetyl-CoA + OPC4-CoA ⇌ CoA + 3-Oxo-OPC6-CoA  (cytosol)
   Genes: Cyan7425_3064 or Cyan7425_4054

4. rxn07684, EC 1.1.1.35
   NAD + 3-Hydroxy-OPC6-CoA ⇌ NADH + H+ + 3-Oxo-OPC6-CoA  (cytosol)
   Genes: Cyan7425_3065

5. rxn07689, EC 2.3.1.16
   Acetyl-CoA + (+)-7-Isojasmonic acid CoA ⇌ CoA + 3-Oxo-OPC4-CoA  (cytosol)
   Genes: Cyan7425_3064 or Cyan7425_4054

6. rxn07688, EC 1.1.1.35
   NAD + 3-Hydroxy-OPC4-CoA ⇌ NADH + H+ + 3-Oxo-OPC4-CoA  (cytosol)
   Genes: Cyan7425_3065

7. rxn07679, EC 4.2.1.17
   3-Hydroxy-OPC8-CoA ⇌ H2O + trans-2-Enoyl-OPC8-CoA  (cytosol)
   Genes: Cyan7425_3065

8. rxn07683, EC 4.2.1.17
   3-Hydroxy-OPC6-CoA ⇌ H2O + trans-2-Enoyl-OPC6-CoA  (cytosol)
   Genes: Cyan7425_3065

9. rxn07687, EC 4.2.1.17
   3-Hydroxy-OPC4-CoA ⇌ H2O + trans-2-Enoyl-OPC4-CoA  (cytosol)
   Genes: Cyan7425_3065

Subsystem: alpha-Linolenic acid metabolism